Nucleotide metabolism - Acidothermus cellulolyticus
KEGG pathway ace01232
Organism: Acidothermus cellulolyticus (Prokaryotes > Bacteria > Actinomycetota > Acidothermus)
Derived from the reference map by orthology, which does not show that the pathway is active here.
Class: Pathway map

Deoxyribonucleotide biosynthesis, ADP/GDP/CDP/UDP => dATP/dGTP/dCTP/dUTP (module M00053, complete in this genome):
Step 1: ADP => dADP. dADP + Thioredoxin disulfide + H2O <=> Thioredoxin + ADP (R02017, EC 1.17.4.1). Catalysed by ribonucleoside-diphosphate reductase alpha chain: Acel_1476, Acel_1724; ribonucleoside-diphosphate reductase beta chain: Acel_1725.
Step 2: dADP <=> dATP. ATP + dADP <=> ADP + dATP (R01137, EC 2.7.4.6). Catalysed by nucleoside-diphosphate kinase: Acel_0747.
Step 3: New starting compound: GDP => dGDP. dGDP + Thioredoxin disulfide + H2O <=> GDP + Thioredoxin (R02019, EC 1.17.4.1). Catalysed by ribonucleoside-diphosphate reductase alpha chain: Acel_1476, Acel_1724; ribonucleoside-diphosphate reductase beta chain: Acel_1725.
Step 4: dGDP <=> dGTP. ATP + dGDP <=> ADP + dGTP (R01857, EC 2.7.4.6). Catalysed by nucleoside-diphosphate kinase: Acel_0747.
Step 5: New starting compound: CDP => dCDP. dCDP + Thioredoxin disulfide + H2O <=> Thioredoxin + CDP (R02024, EC 1.17.4.1). Catalysed by ribonucleoside-diphosphate reductase alpha chain: Acel_1476, Acel_1724; ribonucleoside-diphosphate reductase beta chain: Acel_1725.
Step 6: dCDP <=> dCTP. ATP + dCDP <=> ADP + dCTP (R02326, EC 2.7.4.6). Catalysed by nucleoside-diphosphate kinase: Acel_0747.
Step 7: New starting compound: UDP <=> dUDP. dUDP + Thioredoxin disulfide + H2O <=> Thioredoxin + UDP (R02018, EC 1.17.4.1). Catalysed by ribonucleoside-diphosphate reductase alpha chain: Acel_1476, Acel_1724; ribonucleoside-diphosphate reductase beta chain: Acel_1725.
Step 8: dUDP <=> dUTP. ATP + dUDP <=> ADP + dUTP (R02331, EC 2.7.4.6). Catalysed by nucleoside-diphosphate kinase: Acel_0747.

Pyrimidine deoxyribonucleotide biosynthesis, UDP => dTTP (module M00938, complete in this genome):
Step 1: UDP <=> dUDP. Reaction R02018 (Acel_1476, Acel_1724, Acel_1725), as in step 7 of module M00053.
Step 2: dUDP <=> dUTP. Reaction R02331 (Acel_0747), as in step 8 of module M00053.
Step 3: dUTP => dUMP. dUTP + H2O <=> dUMP + Diphosphate (R02100, EC 3.6.1.23). Catalysed by dUTP diphosphatase: Acel_1402.
Step 4: dUMP => dTMP. 5,10-Methylenetetrahydrofolate + dUMP + NADPH + H+ <=> Tetrahydrofolate + dTMP + NADP+ (R06613, EC 2.1.1.148). Catalysed by thymidylate synthase (FAD): Acel_1504.
Step 5: dTMP => dTDP. ATP + dTMP <=> ADP + dTDP (R02094, EC 2.7.4.9). Catalysed by dTMP kinase: Acel_1971.
Step 6: dTDP <=> dTTP. ATP + dTDP <=> ADP + dTTP (R02093, EC 2.7.4.6). Catalysed by nucleoside-diphosphate kinase: Acel_0747.

Guanine ribonucleotide biosynthesis, IMP => GDP,GTP (module M00050, complete in this genome):
Step 1: IMP => Xanthosine 5'-phosphate. IMP + NAD+ + H2O <=> Xanthosine 5'-phosphate + NADH + H+ (R01130, EC 1.1.1.205). Catalysed by IMP dehydrogenase: Acel_0366, Acel_0367.
Step 2: Xanthosine 5'-phosphate => GMP. ATP + Xanthosine 5'-phosphate + Ammonia <=> AMP + Diphosphate + GMP (R01230, EC 6.3.5.2). Catalysed by GMP synthase (glutamine-hydrolysing): Acel_0371. Alternatively: ATP + Xanthosine 5'-phosphate + L-Glutamine + H2O <=> AMP + Diphosphate + GMP + L-Glutamate (R01231, EC 6.3.5.2). Catalysed by GMP synthase (glutamine-hydrolysing): Acel_0371.
Step 3: GMP <=> GDP. ATP + GMP <=> ADP + GDP (R00332, EC 2.7.4.8). Catalysed by guanylate kinase: Acel_1293.
Step 4: GDP <=> GTP. ATP + GDP <=> ADP + GTP (R00330, EC 2.7.4.6). Catalysed by nucleoside-diphosphate kinase: Acel_0747.

Pyrimidine ribonucleotide biosynthesis, UMP => UDP/UTP,CDP/CTP (module M00052, complete in this genome):
Step 1: UMP <=> UDP. ATP + UMP <=> ADP + UDP (R00158, EC 2.7.4.22). Catalysed by uridylate kinase: Acel_1540.
Step 2: UDP <=> UTP. ATP + UDP <=> ADP + UTP (R00156, EC 2.7.4.6). Catalysed by nucleoside-diphosphate kinase: Acel_0747.
Step 3: UTP => CTP. ATP + UTP + Ammonia <=> ADP + Orthophosphate + CTP (R00571, EC 6.3.4.2). Catalysed by CTP synthase: Acel_1243. Alternatively: ATP + UTP + L-Glutamine + H2O <=> ADP + Orthophosphate + CTP + L-Glutamate (R00573, EC 6.3.4.2). Catalysed by CTP synthase: Acel_1243.
Step 4: CTP <=> CDP. ATP + CDP <=> ADP + CTP (R00570, EC 2.7.4.6). Catalysed by nucleoside-diphosphate kinase: Acel_0747.

Adenine ribonucleotide biosynthesis, IMP => ADP,ATP (module M00049, complete in this genome):
Step 1: IMP => N6-(1,2-Dicarboxyethyl)-AMP. GTP + IMP + L-Aspartate <=> GDP + Orthophosphate + N6-(1,2-Dicarboxyethyl)-AMP (R01135, EC 6.3.4.4). Catalysed by adenylosuccinate synthase: Acel_2126.
Step 2: N6-(1,2-Dicarboxyethyl)-AMP => AMP. N6-(1,2-Dicarboxyethyl)-AMP <=> Fumarate + AMP (R01083, EC 4.3.2.2). Catalysed by adenylosuccinate lyase: Acel_2128.
Step 3: AMP <=> ADP. ATP + AMP <=> 2 ADP (R00127, EC 2.7.4.3). Catalysed by adenylate kinase: Acel_0327.
Step 4: ADP <=> ATP. ATP + NDP <=> ADP + Nucleoside triphosphate (R00331, EC 2.7.4.6). Catalysed by nucleoside-diphosphate kinase: Acel_0747.

Further reactions:
  Adenosine => Inosine. Adenosine + H2O <=> Inosine + Ammonia (R01560, EC 3.5.4.4). Catalysed by purine-nucleoside/S-methyl-5'-thioadenosine phosphorylase / adenosine deaminase: Acel_1013.
  Inosine <=> Hypoxanthine. Inosine + Orthophosphate <=> Hypoxanthine + alpha-D-Ribose 1-phosphate (R01863, EC 2.4.2.1). Catalysed by purine-nucleoside/S-methyl-5'-thioadenosine phosphorylase / adenosine deaminase: Acel_1013.
  Guanosine <=> Guanine. Guanosine + Orthophosphate <=> Guanine + alpha-D-Ribose 1-phosphate (R02147, EC 2.4.2.1). Catalysed by purine-nucleoside/S-methyl-5'-thioadenosine phosphorylase / adenosine deaminase: Acel_1013.
  Adenine <=> AMP. AMP + Diphosphate <=> Adenine + 5-Phospho-alpha-D-ribose 1-diphosphate (R00190, EC 2.4.2.7). Catalysed by adenine phosphoribosyltransferase: Acel_1339.
  Hypoxanthine => IMP. IMP + Diphosphate <=> Hypoxanthine + 5-Phospho-alpha-D-ribose 1-diphosphate (R01132, EC 2.4.2.8). Catalysed by hypoxanthine phosphoribosyltransferase: Acel_0203.
  dGTP => Deoxyguanosine. dGTP + H2O <=> Deoxyguanosine + Triphosphate (R01856, EC 3.1.5.1). Catalysed by dGTPase: Acel_0802.
  Guanine => GMP. GMP + Diphosphate <=> Guanine + 5-Phospho-alpha-D-ribose 1-diphosphate (R01229, EC 2.4.2.8). Catalysed by hypoxanthine phosphoribosyltransferase: Acel_0203.
  dGMP <=> dGDP. ATP + dGMP <=> ADP + dGDP (R02090, EC 2.7.4.8). Catalysed by guanylate kinase: Acel_1293.
  Uracil => UMP. UMP + Diphosphate <=> Uracil + 5-Phospho-alpha-D-ribose 1-diphosphate (R00966, EC 2.4.2.9). Catalysed by pyrimidine operon attenuation protein / uracil phosphoribosyltransferase: Acel_1302.
  CMP <=> CDP. ATP + CMP <=> ADP + CDP (R00512, EC 2.7.4.25). Catalysed by CMP/dCMP kinase: Acel_1234.
  dUMP => dUDP. ATP + dUMP <=> ADP + dUDP (R02098, EC 2.7.4.9). Catalysed by dTMP kinase: Acel_1971.
  dCMP <=> dCDP. ATP + dCMP <=> ADP + dCDP (R01665, EC 2.7.4.25). Catalysed by CMP/dCMP kinase: Acel_1234.
  dCTP => dUTP. dCTP + H2O <=> dUTP + Ammonia (R02325, EC 3.5.4.13). Catalysed by dCTP deaminase: Acel_2112.
  Adenosine <=> AMP. ATP + Adenosine <=> ADP + AMP (R00185, EC 2.7.1.20). Catalysed by adenosine kinase: Acel_0955.
  Adenosine <=> Adenine. Adenosine + Orthophosphate <=> Adenine + alpha-D-Ribose 1-phosphate (R01561, EC 2.4.2.1). Catalysed by purine-nucleoside/S-methyl-5'-thioadenosine phosphorylase / adenosine deaminase: Acel_1013.
  Xanthine => Xanthosine 5'-phosphate. Xanthosine 5'-phosphate + Diphosphate <=> Xanthine + 5-Phospho-alpha-D-ribose 1-diphosphate (R02142, EC 2.4.2.8). Catalysed by hypoxanthine phosphoribosyltransferase: Acel_0203.
  XTP => Xanthosine 5'-phosphate. XTP + H2O <=> Xanthosine 5'-phosphate + Diphosphate (R02720, EC 3.6.1.66). Catalysed by XTP/dITP diphosphohydrolase: Acel_1683.
  dIDP <=> dITP. ATP + dIDP <=> ADP + dITP (R03530, EC 2.7.4.6). Catalysed by nucleoside-diphosphate kinase: Acel_0747.
  dITP => 2'-Deoxyinosine 5'-phosphate. dITP + H2O <=> 2'-Deoxyinosine 5'-phosphate + Diphosphate (R03531, EC 3.6.1.66). Catalysed by XTP/dITP diphosphohydrolase: Acel_1683.
  IDP <=> ITP. ATP + IDP <=> ADP + ITP (R00722, EC 2.7.4.6). Catalysed by nucleoside-diphosphate kinase: Acel_0747.
  dAMP <=> dADP. ATP + dAMP <=> ADP + dADP (R01547, EC 2.7.4.3). Catalysed by adenylate kinase: Acel_0327.

Modules complete in this genome:
  Adenine ribonucleotide biosynthesis, IMP => ADP,ATP (M00049)
  Guanine ribonucleotide biosynthesis, IMP => GDP,GTP (M00050)
  Pyrimidine ribonucleotide biosynthesis, UMP => UDP/UTP,CDP/CTP (M00052)
  Deoxyribonucleotide biosynthesis, ADP/GDP/CDP/UDP => dATP/dGTP/dCTP/dUTP (M00053)
  Pyrimidine deoxyribonucleotide biosynthesis, UDP => dTTP (M00938)
